superpathway of chorismate metabolism in Liquorilactobacillus cacaonum DSM 21116
Subsystem of Lactobacillus cacaonum DSM 21116 (Tjmoutinho/Lactobacillus), a genome-scale metabolic model of Liquorilactobacillus cacaonum DSM 21116. It holds 3 reactions and 1 gene.
The model file names no subsystems; reactions are grouped by the subsystem or pathway that their identifiers have in BiGG, VMH, KEGG or MetaCyc, so a group may be only a fragment of its pathway.

1. GTP 7,8-8,9-dihydrolase (rxn00299_c), EC 3.5.4.16
   H2O + GTP → Formate + H+ + 7,8-Dihydroneopterin 3'-triphosphate  (cytosol)
   Genes: 1423729_._3_._peg_._129

2. 1,4-dihydroxy-2-naphthoate octaprenyltransferase (rxn08333_c), EC 2.5.1.74
   1-4-Dihydroxy-2-naphthoate + Farnesylfarnesylgeraniol → CO2 + PPi + 2-Demethylmenaquinol 8  (cytosol)

3. S-adenosylmethione:2-demthylmenaquinole methyltransferase (menaquinone 8) (rxn08130_c), EC 2.1.1.163
   S-Adenosyl-L-methionine + 2-Demethylmenaquinol 8 → S-Adenosyl-homocysteine + H+ + Menaquinol 8  (cytosol)